AGORA2 Salmonella enterica subsp enterica serovar Newport str CVM 19567: Glutathione metabolism
Organism: Salmonella enterica subsp enterica serovar Newport str CVM 19567
13 reactions and 24 genes.

1. Alanyl Aminopeptidase (Cys-Gly) (AMPTASECG), EC 3.4.11.1, 3.4.11.2, 3.4.11.23, 3.4.13.-, 3.4.13.18
   L-cysteinylglycine + H2O => L-cysteine + Glycine  (cytosol)
   Genes: (WP_001018214.1 or SEEN567_RS36290) or SEEN567_RS25040 or SEEN567_RS34595 or SEEN567_RS41595 or SEEN567_RS37750 or (SEEN567_RS39180 or WP_000133541.1) or (SEEN567_RS25215 or SEEN567_RS37750)

2. Gamma-Glutamylcysteine Synthetase (GLUCYS), EC 6.3.2.2
   ATP + L-cysteine + L-glutamate => ADP + gamma-L-Glutamyl-L-cysteine + H+ + phosphate  (cytosol)
   Genes: WP_000611821.1 or SEEN567_RS32375 or WP_001196908.1

3. Glutathione Synthetase (GTHS), EC 6.3.2.3
   ATP + gamma-L-Glutamyl-L-cysteine + Glycine => ADP + Reduced glutathione + H+ + phosphate  (cytosol)
   Genes: SEEN567_RS30455 or WP_000593248.1

4. Glutathione: 15-HPETE oxidoreductase (GOR)
   15(S)-HPETE(1-) + 2 Reduced glutathione <=> Oxidized glutathione + H2O + (15S)-15-Hydroxy-5,8,11-cis-13-trans-eicosatetraenoate  (cytosol)
   Genes: WP_001181559.1 or SEEN567_RS36005

5. glutathione disulfide reductase (GTHRD), EC 1.8.1.7
   2 Reduced glutathione + NADP+ <=> Oxidized glutathione + H+ + NADPH  (cytosol)
   Genes: SEEN567_RS36900

6. Glutathione Peroxidase (GTHP), EC 1.11.1.9
   2 Reduced glutathione + Hydrogen peroxide => Oxidized glutathione + 2 H2O  (cytosol)
   Genes: (SEEN567_RS36005 or WP_001181559.1) or (SEEN567_RS36005 or WP_001181559.1)

7. Glutathione:poly(4-glutamyl-cysteinyl)glycine 4-glutamylcysteinyltransferase (PGCGGCT)
   (gamma-Glutamylcysteine)n-glycine + Reduced glutathione <=> [Glu(-Cys)]n+1-Gly + Glycine  (cytosol)
   Genes: WP_000805093.1

8. (5-L-Glutamyl)-L-Amino-Acid 5-Glutamyltransferase (Cyclizing) (r0568), EC 2.3.2.4
   gamma-L-Glutamyl-L-cysteine => 5-oxoprolinate + L-cysteine  (cytosol)
   Genes: WP_001219167.1

9. 5-Oxoproline Amidohydrolase (ATP-Hydrolysing) (Ir) (OPAHir), EC 3.5.2.9
   5-oxoprolinate + ATP + 2 H2O => ADP + L-glutamate + H+ + phosphate  (cytosol)
   Genes: SEEN567_RS30370 or WP_000105550.1

10. (5-Glutamyl)-peptide:amino-acid 5-glutamyltransferase (5GLUP5T1), EC 2.3.2.2
   L-3-Cyanoalanine + L-glutamate + H+ <=> gamma-Glutamyl-beta-cyanoalanine + H2O  (cytosol)
   Genes: SEEN567_RS37125

11. (5-Glutamyl)-peptide:amino-acid 5-glutamyltransferase (5GLUP5T2), EC 2.3.2.2
   L-3-Cyanoalanine + L-glutamate + 2 H+ => gamma-Glutamyl-3-aminopropiononitrile + CO2 + H2O  (cytosol)
   Genes: SEEN567_RS37125

12. Gamma-glutamyltransferase (GGTA), EC 2.3.2.2
   L-cysteinylglycine + L-glutamate => Reduced glutathione + H2O  (cytosol)
   Genes: SEEN567_RS37125

13. trypanothione:hydroperoxide oxidoreductase (TPTHOR)
   N1,N8-Bis(glutathionyl)spermidine + Hydroperoxide <=> H2O + ROH + Trypanothione disulfide  (cytosol)
   Genes: WP_000152297.1 or WP_001068686.1

Genes: SEEN567_RS37125, WP_001018214.1, SEEN567_RS36290, SEEN567_RS25040, SEEN567_RS34595, SEEN567_RS41595, SEEN567_RS37750, SEEN567_RS39180, WP_000133541.1, SEEN567_RS25215, WP_000611821.1, SEEN567_RS32375, WP_001196908.1, WP_001181559.1, SEEN567_RS36005, SEEN567_RS36900, SEEN567_RS30455, WP_000593248.1, SEEN567_RS30370, WP_000105550.1, WP_000805093.1, WP_000152297.1, WP_001068686.1, WP_001219167.1